One subsystem of Complete_Halomonas (EnuhBlaise/Halomonas-elongata-Genome-Scale-Model), a genome-scale metabolic model of an organism or community that the file does not name: 3 reactions and 3 genes.
The model file names no subsystems; reactions are grouped by the subsystem or pathway that their identifiers have in BiGG, VMH, KEGG or MetaCyc, so a group may be only a fragment of its pathway.

- 2 Glyoxylate + H+ => 2-Hydroxy-3-oxopropanoate + CO2 in the cytosol. Glyoxalate carboligase (EC 4.1.1.47), encoded by fig_6666666_879901_peg_1166.
- Glyoxylate + H+ + Nicotinamide adenine dinucleotide - reduced => Glycolate + Nicotinamide adenine dinucleotide in the cytosol. Glycolate dehydrogenase (NAD) (EC 1.1.1.79), encoded by fig_6666666_879901_peg_2660 or fig_6666666_879901_peg_864.
- Glyoxylate + H+ + Nicotinamide adenine dinucleotide phosphate - reduced => Glycolate + Nicotinamide adenine dinucleotide phosphate in the cytosol. Glycolate dehydrogenase (NADP) (EC 1.1.1.79), encoded by fig_6666666_879901_peg_2660 or fig_6666666_879901_peg_864.

Genes: fig_6666666_879901_peg_1166, fig_6666666_879901_peg_2660, fig_6666666_879901_peg_864

Subsystem: Glyoxylate Metabolism